One subsystem of E. coli iJR904 (bioasp/meneco-pp), a genome-scale metabolic model of an organism or community that the file does not name: 124 reactions.
The model file names no subsystems; reactions are grouped by the subsystem or pathway that their identifiers have in BiGG, VMH, KEGG or MetaCyc, so a group may be only a fragment of its pathway.

Boundary reactions, cytosol, leaves the system: S-Adenosyl-4-methylthio-2-oxobutanoate.

Boundary reactions, extraorganism, both ways: 4-Aminobutanoate; 4-Hydroxyphenylacetaldehyde; Acetate; Acetoacetate; N-Acetyl-D-galactosamine; N-Acetyl-D-mannosamine; Adenine; Adenosine; 2-Oxoglutarate; D-Alanyl-D-alanine; Allantoin; AMP C10H12N5O7P; Arbutin C12H16O7; Arsenite; Butyrate (n-C4:0); Butanesulfonate; Cobinamide; Cob(I)alamin; Cadmium; Cys Gly C5H10N2O3S; N,N'-diacetylchitobiose; Citrate; Chloride; CMP C9H12N3O8P; Co2+; L-Carnitine; Cytosine; Copper; Cyanate; Cytidine; Deoxycytidine; Dodecanoate (n-C12:0); Deoxyguanosine; Deoxyinosine; Dimethyl sulfide; Dimethyl sulfoxide; Deoxyuridine; Ethanesulfonate; Ethanol; Formaldehyde; Fe2+; Iron (Fe3+); Formate; D-Fructose; D-Fructuronate; Fumarate; D-Glucose 6-phosphate; D-Galactose; Galactitol; D-Glucosamine; Gamma-butyrobetaine; Glycine; Glycine betaine; Glycerol; Glycerol 3-phosphate; Glycolate C2H3O3; Oxidized glutathione; Reduced glutathione; GTP C10H12N5O14P3; Guanine; H+; Hydrogen; Hydrogen peroxide; Hydrogen sulfide; Hexadecanoate (n-C16:0); Mercury charged 2 Hg; Hypoxanthine; Indole; Myo-Inositol; Inosine; Isethionic acid; Lactose C12H22O11; Maltose C12H22O11; Maltohexaose; Maltotriose C18H32O16; D-Mannose; Melibiose C12H22O11; Methanol; Magnesium; D-Mannitol; Molybdate; Methanesulfonate; Nitrous oxide; Nicotinate; Ammonium; NMN C11H14N2O8P; Nitric oxide; Nitrite; O2; Octadecanoate (n-C18:0); Octadecenoate (n-C18:1); Ornithine; Orotate C5H3N2O4; Phenethylamine; Protoheme C34H30FeN4O4; Phosphate; Phenylpropanoate; Phosphonate; Putrescine; Pyridoxal; Pyridoxine; L-Rhamnose; Selenate; Shikimate; Sulfite; Sulfate; Spermidine; Succinate; Sucrose C12H22O11; Sulfoacetate; Taurine C2H7NO3S; Thiamin; Thymidine C10H14N2O5; Trimethylamine; Trimethylamine N-oxide; Trehalose; Thiosulfate; Tetradecanoate (n-C14:0); Tyramine; Urea CH4N2O; Uridine; Xanthosine; Zinc.

Subsystem: Exchange/demand reaction